A KEGG organism pathway
Organism: Coxiella burnetii Dugway 5J108-111 (Prokaryotes > Bacteria > other Gammaproteobacteria > Coxiella) (part 4 of 5)
Genes are placed on KEGG's reference pathway by orthology. The organism may not use every step.

[Further reactions]
alpha-D-Glucose 6-phosphate <=> beta-D-Glucose 6-phosphate (R02739, EC 5.3.1.9). Catalysed by glucose-6-phosphate isomerase: pgi.
2-Phosphoglycolate <=> Glycolate. 2-Phosphoglycolate + H2O <=> Glycolate + Orthophosphate (R01334, EC 3.1.3.18). Catalysed by phosphoglycolate phosphatase: CBUD_1248.
Uridine <=> alpha-D-Ribose 1-phosphate. Uridine + Orthophosphate <=> Uracil + alpha-D-Ribose 1-phosphate (R01876, EC 2.4.2.3). Catalysed by uridine phosphorylase: CBUD_0748.
Demethylmenaquinol <=> Menaquinol. Demethylmenaquinol + S-Adenosyl-L-methionine <=> Menaquinol + S-Adenosyl-L-homocysteine (R09736, EC 2.1.1.163). Catalysed by demethylmenaquinone methyltransferase / 2-methoxy-6-polyprenyl-1,4-benzoquinol methylase: ubiE.
D-Glucuronate <=> L-Gulonate. L-Gulonate + NADP+ <=> D-Glucuronate + NADPH + H+ (R01481, EC 1.1.1.2). Catalysed by alcohol dehydrogenase (NADP+): CBUD_1937.
D-Xylulose <=> D-Xylulose 5-phosphate. ATP + D-Xylulose <=> ADP + D-Xylulose 5-phosphate (R01639, EC 2.7.1.17). Catalysed by xylulokinase: xylB (CBUD_1732).
L-Cystathionine <=> L-Homocysteine. L-Cystathionine + H2O <=> L-Homocysteine + Ammonia + Pyruvate (R01286, EC 4.4.1.13). Catalysed by cysteine-S-conjugate beta-lyase: CBUD_2126.
L-Homocysteine <=> L-Methionine. 5-Methyltetrahydropteroyltri-L-glutamate + L-Homocysteine <=> Tetrahydropteroyltri-L-glutamate + L-Methionine (R04405, EC 2.1.1.14). Catalysed by 5-methyltetrahydropteroyltriglutamate--homocysteine methyltransferase: metE (CBUD_2144).
5-Carboxy-2-pentenoyl-CoA <=> (3S)-3-Hydroxyadipyl-CoA. 5-Carboxy-2-pentenoyl-CoA + H2O <=> (3S)-3-Hydroxyadipyl-CoA (R06942, EC 4.2.1.17). Catalysed by 3-hydroxyacyl-CoA dehydrogenase / enoyl-CoA hydratase / 3-hydroxybutyryl-CoA epimerase: CBUD_1487.
(3S)-3-Hydroxyadipyl-CoA <=> 3-Oxoadipyl-CoA. (3S)-3-Hydroxyadipyl-CoA + NAD+ <=> 3-Oxoadipyl-CoA + NADH + H+ (R06941, EC 1.1.1.35). Catalysed by 3-hydroxyacyl-CoA dehydrogenase / enoyl-CoA hydratase / 3-hydroxybutyryl-CoA epimerase: CBUD_1487.
Coproporphyrin III <=> Fe-coproporphyrin III. Fe-coproporphyrin III + 2 H+ <=> Coproporphyrin III + Fe2+ (R11329, EC 4.99.1.9). Catalysed by protoporphyrin/coproporphyrin ferrochelatase: hemH.
Oxaloacetate <=> L-Aspartate. L-Aspartate + 2-Oxoglutarate <=> Oxaloacetate + L-Glutamate (R00355, EC 2.6.1.1). Catalysed by aspartate aminotransferase: aspC (CBUD_1545).
Anthraniloyl-CoA <=> 2-Methylquinolin-4-ol. Anthraniloyl-CoA + 2 Malonyl-CoA <=> 2-Methylquinolin-4-ol + 3 CO2 + 3 CoA (R12049, EC 2.3.1.-). Catalysed by acyl carrier protein: CBUD_0154, acpP (CBUD_1580), CBUD_1756.
Indoleglycerol phosphate <=> Indole. Indoleglycerol phosphate <=> Indole + D-Glyceraldehyde 3-phosphate (R02340, EC 4.2.1.20). Catalysed by tryptophan synthase alpha chain: trpA; tryptophan synthase beta chain: trpBF.
5,10-Methylenetetrahydrofolate <=> 5-Methyltetrahydrofolate. 5-Methyltetrahydrofolate + NAD+ <=> 5,10-Methylenetetrahydrofolate + NADH + H+ (R07168, EC 1.5.1.54). Catalysed by methylenetetrahydrofolate reductase (NADH): metF (CBUD_2143).
7,8-Dihydroneopterin 3'-triphosphate <=> 6-Pyruvoyltetrahydropterin. 7,8-Dihydroneopterin 3'-triphosphate <=> 6-Pyruvoyltetrahydropterin + Triphosphate (R04286, EC 4.2.3.12). Catalysed by 6-pyruvoyltetrahydropterin/6-carboxytetrahydropterin synthase: queD.
Ammonia <=> L-Glutamine. ATP + L-Glutamate + Ammonia <=> ADP + Orthophosphate + L-Glutamine (R00253, EC 6.3.1.2). Catalysed by glutamine synthetase: glnA (CBUD_1573).
(2R)-3-Sulfolactate <=> 3-Sulfopyruvate. (2R)-3-Sulfolactate + NAD+ <=> 3-Sulfopyruvate + NADH + H+ (R07136, EC 1.1.1.37). Catalysed by malate dehydrogenase: mdh.
D-Mannonate <=> 2-Dehydro-3-deoxy-D-gluconate. D-Mannonate <=> 2-Dehydro-3-deoxy-D-gluconate + H2O (R05606, EC 4.2.1.8). Catalysed by mannonate dehydratase: rspA (CBUD_1364).
L-Tyrosine <=> 3-(4-Hydroxyphenyl)pyruvate. L-Tyrosine + 2-Oxoglutarate <=> 3-(4-Hydroxyphenyl)pyruvate + L-Glutamate (R00734, EC 2.6.1.1). Catalysed by aspartate aminotransferase: aspC.
3-Oxopropanoate <=> Acetyl-CoA. 3-Oxopropanoate + CoA + NAD+ <=> Acetyl-CoA + CO2 + NADH + H+ (R00705, EC 1.2.1.18, 1.2.1.27). Catalysed by malonate-semialdehyde dehydrogenase (acetylating) / methylmalonate-semialdehyde dehydrogenase: mmsA (CBUD_1147).
3-Oxopropanoate <=> Acetyl-CoA. 3-Oxopropanoate + CoA + NADP+ <=> Acetyl-CoA + CO2 + NADPH + H+ (R00706, EC 1.2.1.18). Catalysed by malonate-semialdehyde dehydrogenase (acetylating) / methylmalonate-semialdehyde dehydrogenase: mmsA.
L-Serine <=> Pyruvate. L-Serine <=> Pyruvate + Ammonia (R00220, EC 4.3.1.17). Catalysed by L-serine dehydratase: sdaA (CBUD_1902).
8-Amino-7-(carboxyamino)nonanoate <=> Dethiobiotin. 8-Amino-7-(carboxyamino)nonanoate + ATP <=> Dethiobiotin + ADP + Orthophosphate (R12934, EC 6.3.3.3). Catalysed by dethiobiotin synthetase: bioD.
1D-myo-Inositol 3-phosphate <=> myo-Inositol. 1D-myo-Inositol 3-phosphate + H2O <=> myo-Inositol + Orthophosphate (R01187, EC 3.1.3.25). Catalysed by myo-inositol-1(or 4)-monophosphatase: suhB (CBUD_1231).
(S)-1-Pyrroline-5-carboxylate <=> L-Proline. L-Proline + NADP+ <=> (S)-1-Pyrroline-5-carboxylate + NADPH + H+ (R01251, EC 1.5.1.2). Catalysed by pyrroline-5-carboxylate reductase: proC (CBUD_2189).
Sulfate <=> Adenylyl sulfate. ATP + Sulfate <=> Diphosphate + Adenylyl sulfate (R00529, EC 2.7.7.4). Catalysed by sulfate adenylyltransferase: sat_cysC (CBUD_0714).
3'-Phosphoadenylyl sulfate <=> Sulfite. Thioredoxin + 3'-Phosphoadenylyl sulfate <=> Thioredoxin disulfide + Sulfite + Adenosine 3',5'-bisphosphate (R02021, EC 1.8.4.8). Catalysed by phosphoadenosine phosphosulfate reductase: CBUD_0604.
UDP-alpha-D-galactose <=> UDP-glucose. UDP-glucose <=> UDP-alpha-D-galactose (R00291, EC 5.1.3.2). Catalysed by UDP-glucose 4-epimerase: CBUD_0690.
1-Acyl-sn-glycerol 3-phosphate <=> Phosphatidate. Phosphatidate + CoA <=> 1-Acyl-sn-glycerol 3-phosphate + Acyl-CoA (R02241, EC 2.3.1.51). Catalysed by 1-acyl-sn-glycerol-3-phosphate acyltransferase: CBUD_1275.
(S)-1-Pyrroline-5-carboxylate <=> L-Proline. L-Proline + NAD+ <=> (S)-1-Pyrroline-5-carboxylate + NADH + H+ (R01248, EC 1.5.1.2). Catalysed by pyrroline-5-carboxylate reductase: proC.
UDP-N-acetyl-D-galactosamine <=> UDP-N-acetyl-D-galactosaminuronic acid. UDP-N-acetyl-D-galactosamine + 2 NAD+ + H2O <=> UDP-N-acetyl-D-galactosaminuronic acid + 2 NADH + 2 H+ (R06894, EC 1.1.1.-). Catalysed by UDP-N-acetyl-D-glucosamine/UDP-N-acetyl-D-galactosamine dehydrogenase: CBUD_0910.
Phenylpyruvate <=> L-Phenylalanine. L-Phenylalanine + 2-Oxoglutarate <=> Phenylpyruvate + L-Glutamate (R00694, EC 2.6.1.1). Catalysed by aspartate aminotransferase: aspC.
Succinate semialdehyde <=> Succinate. Succinate semialdehyde + NAD+ + H2O <=> Succinate + NADH + H+ (R00713, EC 1.2.1.16). Catalysed by succinate-semialdehyde dehydrogenase / glutarate-semialdehyde dehydrogenase: CBUD_1292.
Succinate semialdehyde <=> Succinate. Succinate semialdehyde + NADP+ + H2O <=> Succinate + NADPH + H+ (R00714, EC 1.2.1.16, 1.2.1.79). Catalysed by succinate-semialdehyde dehydrogenase / glutarate-semialdehyde dehydrogenase: CBUD_1292.
O-Acetyl-L-serine + Hydrogen sulfide <=> L-Cysteine. O-Acetyl-L-serine + Hydrogen sulfide <=> L-Cysteine + Acetate (R00897, EC 2.5.1.47). Catalysed by cysteine synthase: CBUD_2125.
D-Glucose 1-phosphate <=> D-Glucose 6-phosphate (R08639, EC 5.4.2.2). Catalysed by phosphomannomutase / phosphoglucomutase: algC.
Ubiquinone + NADH + H+ => Ubiquinol + NAD+. Ubiquinone + NADH + H+ + 4 H+ <=> Ubiquinol + NAD+ + 4 H+ (R11945, EC 7.1.1.2). Catalysed by NADH-quinone oxidoreductase subunit A: nuoA (CBUD_0545); NADH-quinone oxidoreductase subunit B: nuoB (CBUD_0546); NADH-quinone oxidoreductase subunit C: nuoC (CBUD_0547); NADH-quinone oxidoreductase subunit D: nuoD (CBUD_0548); NADH-quinone oxidoreductase subunit E: nuoE (CBUD_0549); NADH-quinone oxidoreductase subunit F: nuoF (CBUD_0550); NADH-quinone oxidoreductase subunit G: nuoG (CBUD_0552); NADH-quinone oxidoreductase subunit H: nuoH (CBUD_0553); NADH-quinone oxidoreductase subunit I: nuoI (CBUD_0554); NADH-quinone oxidoreductase subunit J: nuoJ (CBUD_0555); NADH-quinone oxidoreductase subunit K: nuoK (CBUD_0556); NADH-quinone oxidoreductase subunit L: nuoL (CBUD_0557); NADH-quinone oxidoreductase subunit M: nuoM (CBUD_0558); NADH-quinone oxidoreductase subunit N: nuoN (CBUD_0559).
D-Ribose 5-phosphate <=> 5-Phospho-alpha-D-ribose 1-diphosphate. ATP + D-Ribose 5-phosphate <=> AMP + 5-Phospho-alpha-D-ribose 1-diphosphate (R01049, EC 2.7.6.1). Catalysed by ribose-phosphate pyrophosphokinase: prs (CBUD_0060).
2-Oxoadipate <=> Glutaryl-CoA. 2-Oxoadipate + CoA + NAD+ <=> Glutaryl-CoA + CO2 + NADH + H+ (R01933, EC 1.2.1.-). Catalysed by dihydrolipoyl dehydrogenase: lpdA; 2-oxoglutarate dehydrogenase E2 component (dihydrolipoamide succinyltransferase): sucB.
Malonyl-[acyl-carrier protein] + Hexadecanoyl-[acp] <=> 3-Oxostearoyl-[acp]. Hexadecanoyl-[acp] + Malonyl-[acyl-carrier protein] <=> 3-Oxostearoyl-[acp] + Acyl-carrier protein + CO2 (R07762, EC 2.3.1.179). Catalysed by 3-oxoacyl-[acyl-carrier-protein] synthase II: CBUD_0155, fabF.
3-Oxostearoyl-[acp] <=> (3R)-3-Hydroxyoctadecanoyl-[acyl-carrier protein]. 3-Oxostearoyl-[acp] + NADPH + H+ <=> (3R)-3-Hydroxyoctadecanoyl-[acyl-carrier protein] + NADP+ (R07763, EC 1.1.1.100). Catalysed by 3-oxoacyl-[acyl-carrier protein] reductase: CBUD_0716, fabG.
(3R)-3-Hydroxyoctadecanoyl-[acyl-carrier protein] <=> (2E)-Octadecenoyl-[acp]. (3R)-3-Hydroxyoctadecanoyl-[acyl-carrier protein] <=> (2E)-Octadecenoyl-[acp] + H2O (R07764, EC 2.3.1.-, 4.2.1.-). Catalysed by 3-hydroxyacyl-[acyl-carrier-protein] dehydratase: CBUD_0156, fabZ.
CoA <=> Acyl-carrier protein. CoA + Apo-[acyl-carrier protein] <=> Adenosine 3',5'-bisphosphate + Acyl-carrier protein (R01625, EC 2.7.8.-). Catalysed by 4'-phosphopantetheinyl transferase: mtaA (CBUD_1875).
Acetoacetyl-CoA <=> Acetoacetate. ATP + Acetoacetate + CoA <=> AMP + Diphosphate + Acetoacetyl-CoA (R01357, EC 6.2.1.16). Catalysed by acetoacetyl-CoA synthetase: CBUD_0779.
(S)-3-Hydroxybutanoyl-CoA <=> (R)-3-Hydroxybutanoyl-CoA (R03276, EC 5.1.2.3). Catalysed by 3-hydroxyacyl-CoA dehydrogenase / enoyl-CoA hydratase / 3-hydroxybutyryl-CoA epimerase: CBUD_1487.
Crotonoyl-CoA <=> Butanoyl-CoA. Butanoyl-CoA + NAD+ <=> Crotonoyl-CoA + NADH + H+ (R01171, EC 1.3.1.44). Catalysed by enoyl-[acyl-carrier protein] reductase / trans-2-enoyl-CoA reductase (NAD+): CBUD_1824.
Propanoyl-CoA <=> Enzyme N6-(S-propyldihydrolipoyl)lysine. Propanoyl-CoA + Enzyme N6-(dihydrolipoyl)lysine <=> CoA + Enzyme N6-(S-propyldihydrolipoyl)lysine (R10998, EC 2.3.1.168). Catalysed by 2-oxoisovalerate dehydrogenase E2 component (dihydrolipoyl transacylase): pdhC.
L-Glutamate <=> L-Glutamine. L-Glutamine + H2O <=> L-Glutamate + Ammonia (R00256, EC 6.3.5.5). Catalysed by carbamoyl-phosphate synthase large subunit: carB; carbamoyl-phosphate synthase small subunit: carA.
L-Glutamate <=> D-Glutamate (R00260, EC 5.1.1.3). Catalysed by glutamate racemase: murI (CBUD_1783).
L-Glutamate <=> (S)-1-Pyrroline-5-carboxylate. (S)-1-Pyrroline-5-carboxylate + NAD+ + 2 H2O <=> L-Glutamate + NADH + H+ (R00707, EC 1.2.1.88). Catalysed by RHH-type transcriptional regulator, proline utilization regulon repressor / proline dehydrogenase / delta 1-pyrroline-5-carboxylate dehydrogenase: putA.
2-Oxoglutarate <=> L-Glutamate. L-Glutamate + NAD+ + H2O <=> 2-Oxoglutarate + Ammonia + NADH + H+ (R00243, EC 1.4.1.2). Catalysed by glutamate dehydrogenase: CBUD_1311.
(4R)-4-Hydroxy-2-oxoglutarate <=> L-erythro-4-Hydroxyglutamate. L-erythro-4-Hydroxyglutamate + 2-Oxoglutarate <=> (4R)-4-Hydroxy-2-oxoglutarate + L-Glutamate (R05052, EC 2.6.1.1). Catalysed by aspartate aminotransferase: aspC.
L-erythro-4-Hydroxyglutamate <=> L-1-Pyrroline-3-hydroxy-5-carboxylate. L-1-Pyrroline-3-hydroxy-5-carboxylate + NAD+ + 2 H2O <=> L-erythro-4-Hydroxyglutamate + NADH + H+ (R04444, EC 1.2.1.88). Catalysed by RHH-type transcriptional regulator, proline utilization regulon repressor / proline dehydrogenase / delta 1-pyrroline-5-carboxylate dehydrogenase: putA.
L-erythro-4-Hydroxyglutamate <=> L-1-Pyrroline-3-hydroxy-5-carboxylate. L-1-Pyrroline-3-hydroxy-5-carboxylate + NADP+ + 2 H2O <=> L-erythro-4-Hydroxyglutamate + NADPH + H+ (R04445, EC 1.2.1.88). Catalysed by RHH-type transcriptional regulator, proline utilization regulon repressor / proline dehydrogenase / delta 1-pyrroline-5-carboxylate dehydrogenase: putA.
L-erythro-4-Hydroxyglutamate <=> L-4-Hydroxyglutamate semialdehyde. L-erythro-4-Hydroxyglutamate + NADH + H+ <=> L-4-Hydroxyglutamate semialdehyde + NAD+ + H2O (R05051, EC 1.2.1.88). Catalysed by RHH-type transcriptional regulator, proline utilization regulon repressor / proline dehydrogenase / delta 1-pyrroline-5-carboxylate dehydrogenase: putA.
Glycine <=> L-2-Amino-3-oxobutanoic acid. Acetyl-CoA + Glycine <=> CoA + L-2-Amino-3-oxobutanoic acid (R00371, EC 2.3.1.29). Catalysed by glycine C-acetyltransferase: kbl (CBUD_1996).
L-Threonine <=> L-2-Amino-3-oxobutanoic acid. L-Threonine + NAD+ <=> L-2-Amino-3-oxobutanoic acid + NADH + H+ (R01465, EC 1.1.1.103). Catalysed by threonine 3-dehydrogenase: tdh (CBUD_1995).
Acetyl phosphate <=> Acetate. Acetyl phosphate + H2O <=> Acetate + Orthophosphate (R00317, EC 3.6.1.7). Catalysed by acylphosphatase: CBUD_2095.
Pyruvate <=> Acetyl-CoA. Pyruvate + CoA + NAD+ <=> Acetyl-CoA + CO2 + NADH + H+ (R00209, EC 1.2.1.104). Catalysed by pyruvate dehydrogenase E1 component subunit beta: pdhAB (CBUD_0700); pyruvate dehydrogenase E1 component: aceE (CBUD_1614); dihydrolipoyl dehydrogenase: lpdA; pyruvate dehydrogenase E2 component (dihydrolipoyllysine-residue acetyltransferase): aceF (CBUD_1613).
Pyruvate <=> L-Cysteine. L-Cysteine + H2O <=> Hydrogen sulfide + Pyruvate + Ammonia (R00782, EC 4.4.1.13). Catalysed by cysteine-S-conjugate beta-lyase: CBUD_2126.
L-Cystine <=> Thiocysteine. L-Cystine + H2O <=> Pyruvate + Ammonia + Thiocysteine (R02408, EC 4.4.1.13). Catalysed by cysteine-S-conjugate beta-lyase: CBUD_2126.
L-Cysteate <=> 3-Sulfopyruvate. L-Cysteate + 2-Oxoglutarate <=> 3-Sulfopyruvate + L-Glutamate (R02433, EC 2.6.1.1). Catalysed by aspartate aminotransferase: aspC.
D-Alanine <=> D-Alanyl-D-alanine. ATP + 2 D-Alanine <=> ADP + Orthophosphate + D-Alanyl-D-alanine (R01150, EC 6.3.2.4). Catalysed by D-alanine-D-alanine ligase: CBUD_1427.
Pyruvate <=> Acetate. Pyruvate + Ubiquinone + H2O <=> Acetate + Ubiquinol + CO2 (R03145, EC 1.2.5.1). Catalysed by pyruvate dehydrogenase (quinone): poxB (CBUD_0736).
3-Sulfinylpyruvate <=> 3-Sulfino-L-alanine. 3-Sulfino-L-alanine + 2-Oxoglutarate <=> 3-Sulfinylpyruvate + L-Glutamate (R02619, EC 2.6.1.1). Catalysed by aspartate aminotransferase: aspC.
L-Cysteine + [Enzyme]-cysteine <=> [Enzyme]-S-sulfanylcysteine. [Enzyme]-cysteine + L-Cysteine <=> [Enzyme]-S-sulfanylcysteine + L-Alanine (R07460, EC 2.8.1.7). Catalysed by cysteine desulfurase: iscS (CBUD_1228), CBUD_1273.
Mercaptopyruvate <=> L-Cysteine. L-Cysteine + 2-Oxoglutarate <=> Mercaptopyruvate + Glutamate (R00896, EC 2.6.1.1). Catalysed by aspartate aminotransferase: aspC.
Phosphoenolpyruvate <=> Pyruvate. Nucleoside triphosphate + Pyruvate <=> NDP + Phosphoenolpyruvate (R02320, EC 2.7.1.40). Catalysed by pyruvate kinase: pyk.
Oxaloacetate <=> L-Aspartate. L-Aspartate + H2O + Oxygen <=> Oxaloacetate + Ammonia + Hydrogen peroxide (R00357, EC 1.4.3.16). Catalysed by L-aspartate oxidase: nadB.
2-Oxoglutarate <=> Succinyl-CoA. 2-Oxoglutarate + CoA + NAD+ <=> Succinyl-CoA + CO2 + NADH + H+ (R08549, EC 1.2.1.105). Catalysed by 2-oxoglutarate dehydrogenase E1 component: sucA; dihydrolipoyl dehydrogenase: lpdA; 2-oxoglutarate dehydrogenase E2 component (dihydrolipoamide succinyltransferase): sucB.
(3S)-Citramalyl-CoA <=> Itaconyl-CoA. (3S)-Citramalyl-CoA <=> Itaconyl-CoA + H2O (R02491, EC 4.2.1.56). Catalysed by itaconyl-CoA hydratase: CBUD_1709.
5'-Methylthioadenosine <=> 5'-S-Methyl-5'-thioinosine. 5'-Methylthioadenosine + H2O <=> 5'-S-Methyl-5'-thioinosine + Ammonia (R09660, EC 3.5.4.31). Catalysed by 5-methylthioadenosine/S-adenosylhomocysteine deaminase: CBUD_1541.
2-Methylprop-2-enoyl-CoA <=> (S)-3-Hydroxyisobutyryl-CoA. 2-Methylprop-2-enoyl-CoA + H2O <=> (S)-3-Hydroxyisobutyryl-CoA (R04224, EC 4.2.1.17). Catalysed by 3-hydroxyacyl-CoA dehydrogenase / enoyl-CoA hydratase / 3-hydroxybutyryl-CoA epimerase: CBUD_1487.
(S)-3-Hydroxyisobutyrate <=> (S)-Methylmalonate semialdehyde. (S)-3-Hydroxyisobutyrate + NAD+ <=> (S)-Methylmalonate semialdehyde + NADH + H+ (R05066, EC 1.1.1.31). Catalysed by 3-hydroxyisobutyrate dehydrogenase: mmsB (CBUD_1148).
(S)-Methylmalonate semialdehyde <=> Propanoyl-CoA. (S)-Methylmalonate semialdehyde + CoA + NAD+ <=> Propanoyl-CoA + CO2 + NADH + H+ (R00935, EC 1.2.1.27). Catalysed by malonate-semialdehyde dehydrogenase (acetylating) / methylmalonate-semialdehyde dehydrogenase: mmsA.
2-Methylpropanoyl-CoA <=> [Dihydrolipoyllysine-residue (2-methylpropanoyl)transferase] S-(2-methylpropanoyl)dihydrolipoyllysine. 2-Methylpropanoyl-CoA + Enzyme N6-(dihydrolipoyl)lysine <=> CoA + [Dihydrolipoyllysine-residue (2-methylpropanoyl)transferase] S-(2-methylpropanoyl)dihydrolipoyllysine (R02662, EC 2.3.1.168). Catalysed by 2-oxoisovalerate dehydrogenase E2 component (dihydrolipoyl transacylase): pdhC.
(9Z,12Z,15Z)-Octadecatrienoic acid <=> Phosphatidylcholine. Phosphatidylcholine + H2O <=> 1-Acyl-sn-glycero-3-phosphocholine + (9Z,12Z,15Z)-Octadecatrienoic acid (R07859, EC 3.1.1.4). Catalysed by phospholipase A1/A2: CBUD_1587.
(9Z,12Z,15Z)-Octadecatrienoic acid <=> Phosphatidylcholine. Phosphatidylcholine + H2O <=> 2-Acyl-sn-glycero-3-phosphocholine + (9Z,12Z,15Z)-Octadecatrienoic acid (R07860, EC 3.1.1.32). Catalysed by phospholipase A1/A2: CBUD_1587.
Itaconate <=> Itaconyl-CoA. ATP + Itaconate + CoA <=> ADP + Orthophosphate + Itaconyl-CoA (R02404, EC 6.2.1.5). Catalysed by succinyl-CoA synthetase alpha subunit: sucD; succinyl-CoA synthetase beta subunit: sucC.
Glycerone phosphate <=> Methylglyoxal. Glycerone phosphate <=> Methylglyoxal + Orthophosphate (R01016, EC 4.2.3.3). Catalysed by methylglyoxal synthase: mgsA (CBUD_0918).
D-Fructose 6-phosphate <=> D-Fructose 1,6-bisphosphate. Diphosphate + D-Fructose 6-phosphate <=> Orthophosphate + D-Fructose 1,6-bisphosphate (R00764, EC 2.7.1.90). Catalysed by ATP-dependent phosphofructokinase / diphosphate-dependent phosphofructokinase: CBUD_1362.
GTP <=> Guanosine 3'-diphosphate 5'-triphosphate. ATP + GTP <=> AMP + Guanosine 3'-diphosphate 5'-triphosphate (R00429, EC 2.7.6.5). Catalysed by GTP pyrophosphokinase: CBUD_1462; GTP diphosphokinase / guanosine-3',5'-bis(diphosphate) 3'-diphosphatase: spoT (CBUD_1778).
Guanosine 3',5'-bis(diphosphate) <=> GDP. Guanosine 3',5'-bis(diphosphate) + H2O <=> GDP + Diphosphate (R00336, EC 3.1.7.2). Catalysed by GTP diphosphokinase / guanosine-3',5'-bis(diphosphate) 3'-diphosphatase: spoT.
GDP <=> GTP. GTP + Pyruvate <=> GDP + Phosphoenolpyruvate (R00430, EC 2.7.1.40). Catalysed by pyruvate kinase: pyk.
GTP <=> 3',5'-Cyclic GMP. GTP <=> 3',5'-Cyclic GMP + Diphosphate (R00434, EC 4.6.1.1). Catalysed by adenylate cyclase: CBUD_1171.
3',5'-Cyclic GMP <=> GMP. 3',5'-Cyclic GMP + H2O <=> GMP (R01234, EC 3.1.4.17). Catalysed by 3',5'-cyclic-nucleotide phosphodiesterase: cpdP (CBUD_1625).
Guanine <=> GMP. GMP + Diphosphate <=> Guanine + 5-Phospho-alpha-D-ribose 1-diphosphate (R01229, EC 2.4.2.8). Catalysed by hypoxanthine phosphoribosyltransferase: CBUD_1176.
Xanthine <=> Xanthosine 5'-phosphate. Xanthosine 5'-phosphate + Diphosphate <=> Xanthine + 5-Phospho-alpha-D-ribose 1-diphosphate (R02142, EC 2.4.2.8). Catalysed by hypoxanthine phosphoribosyltransferase: CBUD_1176.
Xanthosine 5'-phosphate <=> Xanthosine. Xanthosine 5'-phosphate + H2O <=> Xanthosine + Orthophosphate (R02719, EC 3.1.3.5). Catalysed by 5'-nucleotidase: CBUD_1318; 5'/3'-nucleotidase: surE.
Xanthosine <=> Xanthine. Xanthosine + Orthophosphate <=> Xanthine + alpha-D-Ribose 1-phosphate (R02297, EC 2.4.2.1). Catalysed by purine-nucleoside phosphorylase: xapA.
dGTP <=> dGMP. dGTP + H2O <=> dGMP + Diphosphate (R01855, EC 3.6.1.-). Catalysed by XTP/dITP diphosphohydrolase: CBUD_2059.
Deoxyguanosine <=> dGMP. dGMP + H2O <=> Deoxyguanosine + Orthophosphate (R01968, EC 3.1.3.5). Catalysed by 5'-nucleotidase: CBUD_1318; 5'/3'-nucleotidase: surE.
Deoxyguanosine <=> Guanine. Deoxyguanosine + Orthophosphate <=> Guanine + 2-Deoxy-D-ribose 1-phosphate (R01969, EC 2.4.2.1). Catalysed by purine-nucleoside phosphorylase: xapA.
Dihydrofolate <=> Folate. Dihydrofolate + NAD+ <=> Folate + NADH + H+ (R02235, EC 1.5.1.3). Catalysed by dihydrofolate reductase: folA.
Folate <=> Tetrahydrofolate. Tetrahydrofolate + 2 NAD+ <=> Folate + 2 NADH + 2 H+ (R00937, EC 1.5.1.3). Catalysed by dihydrofolate reductase: folA.
Folinic acid <=> 5,10-Methenyltetrahydrofolate. ATP + Folinic acid + H+ <=> ADP + Orthophosphate + 5,10-Methenyltetrahydrofolate (R02301, EC 6.3.3.2). Catalysed by 5-formyltetrahydrofolate cyclo-ligase: CBUD_2040.
Tetrahydrofolate <=> 10-Formyltetrahydrofolate. L-Methionyl-tRNA + 10-Formyltetrahydrofolate <=> Tetrahydrofolate + N-Formylmethionyl-tRNA (R03940, EC 2.1.2.9). Catalysed by methionyl-tRNA formyltransferase: fmt (CBUD_2096).
Tetrahydrofolate <=> 5,10-Methenyltetrahydrofolate. 5'-Phosphoribosylglycinamide + 5,10-Methenyltetrahydrofolate + H2O <=> 5'-Phosphoribosyl-N-formylglycinamide + Tetrahydrofolate (R04326, EC 2.1.2.2). Catalysed by phosphoribosylglycinamide formyltransferase 1: purN.
Folate <=> Tetrahydrofolate. Tetrahydrofolate + 2 NADP+ <=> Folate + 2 NADPH + 2 H+ (R00940, EC 1.5.1.3). Catalysed by dihydrofolate reductase: folA.
Dihydrofolate <=> Folate. Dihydrofolate + NADP+ <=> Folate + NADPH + H+ (R02236, EC 1.5.1.3). Catalysed by dihydrofolate reductase: folA.
P1,P4-Bis(5'-adenosyl)tetraphosphate <=> ADP. P1,P4-Bis(5'-adenosyl)tetraphosphate + H2O <=> 2 ADP (R00125, EC 3.6.1.41). Catalysed by bis(5'-nucleosyl)-tetraphosphatase (symmetrical): apaH (CBUD_2085).
Adenosine <=> Adenine. Adenosine + Orthophosphate <=> Adenine + alpha-D-Ribose 1-phosphate (R01561, EC 2.4.2.1). Catalysed by purine-nucleoside phosphorylase: xapA; purine-nucleoside/S-methyl-5'-thioadenosine phosphorylase / adenosine deaminase: CBUD_0770.
ATP <=> 3',5'-Cyclic AMP. ATP <=> 3',5'-Cyclic AMP + Diphosphate (R00089, EC 4.6.1.1). Catalysed by adenylate cyclase: CBUD_1171.
3',5'-Cyclic AMP <=> AMP. 3',5'-Cyclic AMP + H2O <=> AMP (R00191, EC 3.1.4.17, 3.1.4.53). Catalysed by 3',5'-cyclic-nucleotide phosphodiesterase: cpdP; 3',5'-cyclic-AMP phosphodiesterase: CBUD_A0061.
dATP <=> dADP. dATP + Pyruvate <=> dADP + Phosphoenolpyruvate (R01138, EC 2.7.1.40). Catalysed by pyruvate kinase: pyk.
dADP <=> dAMP. ATP + dAMP <=> ADP + dADP (R01547, EC 2.7.4.3). Catalysed by adenylate kinase: adk.
dAMP <=> Deoxyadenosine. dAMP + H2O <=> Deoxyadenosine + Orthophosphate (R02088, EC 3.1.3.5). Catalysed by 5'-nucleotidase: CBUD_1318; 5'/3'-nucleotidase: surE.
Deoxyadenosine <=> Adenine. Deoxyadenosine + Orthophosphate <=> Adenine + 2-Deoxy-D-ribose 1-phosphate (R02557, EC 2.4.2.1). Catalysed by purine-nucleoside phosphorylase: xapA.
Hypoxanthine <=> Deoxyinosine. Deoxyinosine + Orthophosphate <=> Hypoxanthine + 2-Deoxy-D-ribose 1-phosphate (R02748, EC 2.4.2.1). Catalysed by purine-nucleoside phosphorylase: xapA.
IMP <=> Hypoxanthine. IMP + Diphosphate <=> Hypoxanthine + 5-Phospho-alpha-D-ribose 1-diphosphate (R01132, EC 2.4.2.8). Catalysed by hypoxanthine phosphoribosyltransferase: CBUD_1176.
Dimethylallyl diphosphate <=> tRNA containing 6-isopentenyladenosine. Dimethylallyl diphosphate + tRNA adenine <=> Diphosphate + tRNA containing 6-isopentenyladenosine (R01122, EC 2.5.1.75). Catalysed by tRNA dimethylallyltransferase: miaA (CBUD_1185).
3-Methyl-2-oxobutanoic acid <=> L-Valine. L-Valine + H2O + NAD+ <=> 3-Methyl-2-oxobutanoic acid + Ammonia + NADH + H+ (R01434, EC 1.4.1.9). Catalysed by leucine dehydrogenase: CBUD_0652.
3-Methyl-2-oxobutanoic acid <=> [Dihydrolipoyllysine-residue (2-methylpropanoyl)transferase] S-(2-methylpropanoyl)dihydrolipoyllysine. 3-Methyl-2-oxobutanoic acid + Enzyme N6-(lipoyl)lysine <=> [Dihydrolipoyllysine-residue (2-methylpropanoyl)transferase] S-(2-methylpropanoyl)dihydrolipoyllysine + CO2 (R01701, EC 1.2.4.4). Catalysed by 2-oxoisovalerate dehydrogenase E1 component subunit alpha: pdhA; 2-oxoisovalerate dehydrogenase E1 component subunit beta: pdhB.
2-Oxobutanoate <=> 2-(alpha-Hydroxypropyl)thiamine diphosphate. 2-Oxobutanoate + Thiamin diphosphate <=> 2-(alpha-Hydroxypropyl)thiamine diphosphate + CO2 (R10996, EC 1.2.4.4). Catalysed by 2-oxoisovalerate dehydrogenase E1 component subunit alpha: pdhA; 2-oxoisovalerate dehydrogenase E1 component subunit beta: pdhB.
2-(alpha-Hydroxypropyl)thiamine diphosphate <=> Enzyme N6-(S-propyldihydrolipoyl)lysine. 2-(alpha-Hydroxypropyl)thiamine diphosphate + Enzyme N6-(lipoyl)lysine <=> Enzyme N6-(S-propyldihydrolipoyl)lysine + Thiamin diphosphate (R10997, EC 1.2.4.4). Catalysed by 2-oxoisovalerate dehydrogenase E1 component subunit alpha: pdhA; 2-oxoisovalerate dehydrogenase E1 component subunit beta: pdhB.
(S)-3-Methyl-2-oxopentanoic acid <=> L-Isoleucine. L-Isoleucine + NAD+ + H2O <=> (S)-3-Methyl-2-oxopentanoic acid + Ammonia + NADH + H+ (R02196, EC 1.4.1.9). Catalysed by leucine dehydrogenase: CBUD_0652.
(S)-3-Methyl-2-oxopentanoic acid <=> [Dihydrolipoyllysine-residue (2-methylpropanoyl)transferase] S-(2-methylbutanoyl)dihydrolipoyllysine. (S)-3-Methyl-2-oxopentanoic acid + Enzyme N6-(lipoyl)lysine <=> [Dihydrolipoyllysine-residue (2-methylpropanoyl)transferase] S-(2-methylbutanoyl)dihydrolipoyllysine + CO2 (R04225, EC 1.2.4.4). Catalysed by 2-oxoisovalerate dehydrogenase E1 component subunit alpha: pdhA; 2-oxoisovalerate dehydrogenase E1 component subunit beta: pdhB.
(S)-2-Methylbutanoyl-CoA <=> [Dihydrolipoyllysine-residue (2-methylpropanoyl)transferase] S-(2-methylbutanoyl)dihydrolipoyllysine. (S)-2-Methylbutanoyl-CoA + Enzyme N6-(dihydrolipoyl)lysine <=> CoA + [Dihydrolipoyllysine-residue (2-methylpropanoyl)transferase] S-(2-methylbutanoyl)dihydrolipoyllysine (R03174, EC 2.3.1.168). Catalysed by 2-oxoisovalerate dehydrogenase E2 component (dihydrolipoyl transacylase): pdhC.
alpha-D-Glucose <=> D-Fructose (R00878, EC 5.3.1.5). Catalysed by xylose isomerase: xylA (CBUD_1733).
D-Fructose 1-phosphate <=> Glycerone phosphate. D-Fructose 1-phosphate <=> Glycerone phosphate + D-Glyceraldehyde (R02568, EC 4.1.2.13). Catalysed by fructose 1,6-bisphosphate aldolase/phosphatase: CBUD_1562; fructose-bisphosphate aldolase, class II: fba.
CMP <=> Cytidine. CMP + H2O <=> Cytidine + Orthophosphate (R00511, EC 3.1.3.5). Catalysed by 5'-nucleotidase: CBUD_1318; 5'/3'-nucleotidase: surE.
CMP <=> Cytidine. ATP + Cytidine <=> ADP + CMP (R00513, EC 2.7.1.48). Catalysed by uridine kinase: udk (CBUD_0935).
CMP <=> Cytidine. UTP + Cytidine <=> UDP + CMP (R00516). Catalysed by uridine kinase: udk.
CMP <=> Cytidine. GTP + Cytidine <=> GDP + CMP (R00517, EC 2.7.1.48). Catalysed by uridine kinase: udk.
CMP <=> Cytidine. dATP + Cytidine <=> dADP + CMP (R01548). Catalysed by uridine kinase: udk.
CMP <=> Cytidine. dGTP + Cytidine <=> dGDP + CMP (R02091). Catalysed by uridine kinase: udk.
CMP <=> Cytidine. dCTP + Cytidine <=> dCDP + CMP (R02371). Catalysed by uridine kinase: udk.
CMP <=> Cytidine. dUTP + Cytidine <=> dUDP + CMP (R02372). Catalysed by uridine kinase: udk.
CDP <=> CMP. ATP + CMP <=> ADP + CDP (R00512, EC 2.7.4.25). Catalysed by CMP/dCMP kinase: cmk (CBUD_1536).
dCTP <=> dUTP. dCTP + H2O <=> dUTP + Ammonia (R02325, EC 3.5.4.13). Catalysed by dCTP deaminase: dcd (CBUD_0313).
dUDP <=> dUMP. ATP + dUMP <=> ADP + dUDP (R02098, EC 2.7.4.9). Catalysed by dTMP kinase: tmk.
L-Serine <=> Dehydroalanine. L-Serine <=> Dehydroalanine + H2O (R00590, EC 4.3.1.17). Catalysed by L-serine dehydratase: sdaA.
L-Serine <=> 5,10-Methylenetetrahydromethanopterin. L-Serine + 5,6,7,8-Tetrahydromethanopterin <=> 5,10-Methylenetetrahydromethanopterin + Glycine + H2O (R09099, EC 2.1.2.1). Catalysed by glycine hydroxymethyltransferase: glyA.
Chitin <=> N-Acetyl-D-glucosamine. Chitin + H2O <=> N-Acetyl-D-glucosamine + Chitin (R01206, EC 3.2.1.14). Catalysed by chitinase: CBUD_1225, CBUD_2141.
N-Acetyl-D-glucosamine <=> N-Acetyl-alpha-D-glucosamine 1-phosphate. N-Acetyl-D-glucosamine + ATP <=> N-Acetyl-alpha-D-glucosamine 1-phosphate + ADP (R08968, EC 2.7.1.162, 2.7.1.-). Catalysed by N-acetylmuramate 1-kinase: CBUD_2075.
Chitin <=> Chitobiose. Chitin + H2O <=> Chitobiose + Chitin (R02334, EC 3.2.1.14). Catalysed by chitinase: CBUD_1225, CBUD_2141.
Chitobiose <=> N-Acetyl-D-glucosamine. Chitobiose + H2O <=> 2 N-Acetyl-D-glucosamine (R00022, EC 3.2.1.52). Catalysed by beta-N-acetylhexosaminidase: nagZ (CBUD_1179).
Uroporphyrinogen I <=> Coproporphyrinogen I. Uroporphyrinogen I <=> Coproporphyrinogen I + 4 CO2 (R04972, EC 4.1.1.37). Catalysed by uroporphyrinogen decarboxylase: hemE.
Heme <=> Heme O. Heme + H2O + trans,trans-Farnesyl diphosphate <=> Heme O + Diphosphate (R07411, EC 2.5.1.141). Catalysed by heme o synthase: cyoE (CBUD_1051).
Hydroxyproline <=> L-1-Pyrroline-3-hydroxy-5-carboxylate. Hydroxyproline + NAD+ <=> L-1-Pyrroline-3-hydroxy-5-carboxylate + NADH + H+ (R03291, EC 1.5.1.2). Catalysed by pyrroline-5-carboxylate reductase: proC.
Hydroxyproline <=> L-1-Pyrroline-3-hydroxy-5-carboxylate. Hydroxyproline + NADP+ <=> L-1-Pyrroline-3-hydroxy-5-carboxylate + NADPH + H+ (R03293, EC 1.5.1.2). Catalysed by pyrroline-5-carboxylate reductase: proC.
alpha-D-Ribose 1-phosphate <=> D-Ribose 5-phosphate (R01057, EC 5.4.2.2). Catalysed by phosphomannomutase / phosphoglucomutase: algC.
UMP <=> Uridine. UMP + H2O <=> Uridine + Orthophosphate (R00963, EC 3.1.3.5). Catalysed by 5'-nucleotidase: CBUD_1318; 5'/3'-nucleotidase: surE.
UMP <=> Uridine. UTP + Uridine <=> UDP + UMP (R00967). Catalysed by uridine kinase: udk.
UMP <=> Uridine. GTP + Uridine <=> GDP + UMP (R00968, EC 2.7.1.48). Catalysed by uridine kinase: udk.
UMP <=> Uridine. ITP + Uridine <=> IDP + UMP (R00970). Catalysed by uridine kinase: udk.
UMP <=> Uridine. dGTP + Uridine <=> dGDP + UMP (R01880). Catalysed by uridine kinase: udk.
UMP <=> Uridine. dTTP + Uridine <=> dTDP + UMP (R02097). Catalysed by uridine kinase: udk.
UMP <=> Uridine. dCTP + Uridine <=> dCDP + UMP (R02327). Catalysed by uridine kinase: udk.
UMP <=> Uridine. dUTP + Uridine <=> dUDP + UMP (R02332). Catalysed by uridine kinase: udk.
Thiamin diphosphate <=> Thiamin triphosphate. Thiamin diphosphate + ADP <=> Thiamin triphosphate + AMP (R11319, EC 2.7.4.3). Catalysed by adenylate kinase: adk.
Inositol 1-phosphate <=> myo-Inositol. Inositol 1-phosphate + H2O <=> myo-Inositol + Orthophosphate (R01185, EC 3.1.3.25). Catalysed by myo-inositol-1(or 4)-monophosphatase: suhB.
Menaquinone <=> Menaquinol. Menaquinone + H+ + NADH <=> Menaquinol + NAD+ (R02964, EC 1.6.5.2). Catalysed by NAD(P)H dehydrogenase (quinone): wrbA (CBUD_0408).

This pathway is Metabolic pathways - Coxiella burnetii Dugway 5J108-111.
KEGG pathway cbd01100
